One subsystem of DL (cumbof/muODE), a genome-scale metabolic model of an organism or community that the file does not name: 11 reactions and 1 gene.

- H2O + NAD + p-Hydroxybenzaldehyde <=> 2 H+ + NADH + 4-Hydroxybenzoate in the cytosol. 4-hydroxybenzaldehyde:NAD+ oxidoreductase (EC 1.2.1.28), encoded by CP102280_1_401.
- H2O + NADP + p-Hydroxybenzaldehyde <=> 2 H+ + NADPH + 4-Hydroxybenzoate in the cytosol. 4-Hydroxybenzaldehyde:NADP+ oxidoreductase (EC 1.2.1.96), encoded by CP102280_1_401.
- H2O + NAD + Benzaldehyde <=> 2 H+ + NADH + Benzoate in the cytosol. Benzaldehyde:NAD+ oxidoreductase (EC 1.2.1.28), encoded by CP102280_1_401.
- H2O + NADP + Benzaldehyde <=> 2 H+ + NADPH + Benzoate in the cytosol. benzaldehyde:NADP+ oxidoreductase (EC 1.2.1.7), encoded by CP102280_1_401.
- H2O + NADP + p-Tolualdehyde <=> 2 H+ + NADPH + Toluate in the cytosol. p-Methylbenzaldehyde:NADP+ oxidoreductase (EC 1.2.1.7), encoded by CP102280_1_401.
- H2O + NAD + p-Tolualdehyde <=> 2 H+ + NADH + Toluate in the cytosol. Benzaldehyde dehydrogenase (EC 1.2.1.7), encoded by CP102280_1_401.
- H2O + NADP + o-Tolualdehyde <=> 2 H+ + NADPH + o-Toluate in the cytosol. rxn03934 (EC 1.2.1.7), encoded by CP102280_1_401.
- H2O + NADP + m-Tolualdehyde <=> 2 H+ + NADPH + m-toluate in the cytosol. rxn03935 (EC 1.2.1.7), encoded by CP102280_1_401.
- H2O + NAD + m-Tolualdehyde <=> 2 H+ + NADH + m-toluate in the cytosol. Benzaldehyde dehydrogenase (EC 1.2.1.7), encoded by CP102280_1_401.
- H2O + NADP + 3-Hydroxybenzaldehyde <=> 2 H+ + NADPH + 3-Hydroxybenzoate in the cytosol. 3-hydroxybenzaldehyde:NADP+ oxidoreductase (EC 1.2.1.7), encoded by CP102280_1_401.
- H2O + NAD + 3-Hydroxybenzaldehyde <=> 2 H+ + NADH + 3-Hydroxybenzoate in the cytosol. 3-hydroxybenzaldehyde:NAD+ oxidoreductase (EC 1.2.1.28), encoded by CP102280_1_401.

Subsystem: mandelate degradation I